One subsystem of Path2Models BMID000000141379, a genome-scale metabolic model of Vibrio vulnificus (strain CMCP6): 58 reactions and 80 genes.
The model assigns no subsystems; reactions are grouped by the KEGG pathway of their KEGG reaction, so a group may be only a fragment of its pathway. Arrows are two-way because the pipeline did not curate directions.

- H(+) + L-glutamine zwitterion + ADP + phosphate ⇌ NH4(+) + ATP + L-glutamate in the intracellular. L-Glutamate:ammonia ligase (ADP-forming) (EC 6.3.1.2), encoded by VV1_0889 or VV1_1517 or MetaCyc_GIYM_836_MONOMER. KEGG R00253.
- H2O + NAD(+) + L-glutamate ⇌ H(+) + NADH(2-) + NH4(+) + 2-oxoglutarate in the intracellular. L-glutamate:NAD+ oxidoreductase (deaminating) (EC 1.4.1.2, 1.4.1.3, 1.4.1.4), encoded by VV1_2639 or VV1_0553 or VV1_0554 or VV1_0555 or VV1_0556 or VV2_0334 or MetaCyc_GIYM_2382_MONOMER. KEGG R00243.
- 2-oxoglutarate + N(2)-acetyl-L-ornithine zwitterion ⇌ 2-acetamido-5-oxopentanoate + L-glutamate in the intracellular. N2-Acetyl-L-ornithine:2-oxoglutarate aminotransferase (EC 2.6.1.11), encoded by VV1_1313 or MetaCyc_GIYM_1174_MONOMER. KEGG R02283.
- H(+) + N-acetyl-L-gamma-glutamyl phosphate(3-) + NADPH ⇌ 2-acetamido-5-oxopentanoate + NADP(+) + phosphate in the intracellular. N-acetyl-L-glutamate-5-semialdehyde:NADP+ 5-oxidoreductase (phosphrylating) (EC 1.2.1.38), encoded by VV1_1371 or MetaCyc_GIYM_1226_MONOMER. KEGG R03443.
- 2 H2O + (S)-1-pyrroline-5-carboxylate + NADP(+) ⇌ H(+) + NADPH + L-glutamate in the intracellular. (S)-1-pyrroline-5-carboxylate:NADP+ oxidoreductase (EC 1.5.1.12), encoded by VV2_1118. KEGG R00708.
- H2O + L-glutamine zwitterion ⇌ NH4(+) + L-glutamate in the intracellular. L-Glutamine amidohydrolase (EC 1.4.1.13, 1.4.7.1, 3.5.1.2, 3.5.1.38, 4.3.3.6, 6.3.5.4, 6.3.5.5), encoded by VV1_1517 or VV1_0889 or MetaCyc_GIYM_171_MONOMER or MetaCyc_GIYM_513_MONOMER or MetaCyc_GIYM_514_MONOMER or MetaCyc_GIYM_515_MONOMER or MetaCyc_GIYM_516_MONOMER or MetaCyc_GIYM_525_MONOMER or MetaCyc_GIYM_526_MONOMER or MetaCyc_GIYM_1335_MONOMER. KEGG R00256.
- 2 H2O + (S)-1-pyrroline-5-carboxylate + NAD(+) ⇌ H(+) + NADH(2-) + L-glutamate in the intracellular. (S)-1-pyrroline-5-carboxylate:NAD+ oxidoreductase (EC 1.5.1.-, 1.5.1.12), encoded by VV2_1118 or MetaCyc_GIYM_3921_MONOMER. KEGG R00707.
- H(+) + CoA + N-acetyl-L-glutamate(2-) ⇌ acetyl-CoA(4-) + L-glutamate in the intracellular. acetyl-CoA:L-glutamate N-acetyltransferase (EC 2.1.4.1, 2.3.1.1), encoded by VV1_1374 or VV1_1799 or MetaCyc_GIYM_1589_MONOMER. KEGG R00259.
- 2-oxoglutarate + 4-hydroxy-L-glutamate(1-) ⇌ L-glutamate + D-4-hydroxy-2-oxoglutarate in the intracellular. L-erythro-4-hydroxyglutamate:2-oxoglutarate aminotransferase (EC 2.6.1.1, 2.6.1.23), encoded by VV2_0334. KEGG R05052.
- pyruvate + glyoxylate ⇌ D-4-hydroxy-2-oxoglutarate in the intracellular. D-4-Hydroxy-2-oxoglutarate glyoxylate-lyase (EC 4.1.1.3, 4.1.2.14, 4.1.3.16), encoded by VV1_1600 or VV1_1601 or VV1_1602 or VV1_1102 or VV2_0904 or VV2_1072. KEGG R00471.
- 4-hydroxy-L-glutamate(1-) + oxaloacetate ⇌ D-4-hydroxy-2-oxoglutarate + D-aspartate(1-) in the intracellular. D-Aspartate:2-oxoglutarate aminotransferase (EC 2.6.1.21), encoded by VV2_0334. KEGG R05053.
- succinate(2-) + L-glutamate ⇌ N-(3-carboxylatopropanoyl)-L-glutamate(3-) + H2O in the intracellular. N-succinyl-L-glutamate amidohydrolase (EC 3.5.1.96), encoded by VV1_2783 or MetaCyc_GIYM_2519_MONOMER. KEGG R00411.
- 2 H(+) + NADH(2-) + N-(3-carboxylatopropanoyl)-L-glutamate(3-) ⇌ N-succinyl-L-glutamic 5-semialdehyde(2-) + H2O + NAD(+) in the intracellular. N-succinyl-L-glutamate 5-semialdehyde:NAD+ oxidoreductase (EC 1.2.1.71), encoded by VV1_1315 or MetaCyc_GIYM_1176_MONOMER. KEGG R05049.
- H(+) + H(+) + NADH(2-) + (S)-1-pyrroline-5-carboxylate ⇌ L-proline + NAD(+) in the intracellular. L-Proline:NAD+ 5-oxidoreductase (EC 1.5.1.2, 1.5.99.8), encoded by VV1_1524 or VV2_1118. KEGG R01248.
- H(+) + H(+) + NADH(2-) + 1-pyrroline-3-hydroxy-5-carboxylate ⇌ NAD(+) + trans-4-hydroxy-L-proline zwitterion in the intracellular. trans-4-Hydroxy-L-proline:NAD+ 5-oxidoreductase (EC 1.5.1.12, 1.5.1.2), encoded by VV1_1524. KEGG R03291.
- H(+) + H(+) + NADPH + 1-pyrroline-3-hydroxy-5-carboxylate ⇌ NADP(+) + trans-4-hydroxy-L-proline zwitterion in the intracellular. trans-4-Hydroxy-L-proline:NADP+ 5-oxidoreductase (EC 1.5.1.12, 1.5.1.2), encoded by VV1_1524. KEGG R03293.
- H(+) + FADH2 + 1-pyrroline-3-hydroxy-5-carboxylate ⇌ trans-4-hydroxy-L-proline zwitterion + FAD in the intracellular. trans-4-Hydroxy-L-proline:(acceptor) oxidoreductase (EC 1.5.-.-, 1.5.1.12, 1.5.99.8), encoded by VV1_1524. KEGG R03295.
- 2 H(+) + (S)-1-pyrroline-5-carboxylate + NADPH ⇌ L-proline + NADP(+) in the intracellular. L-Proline:NADP+ 5-oxidoreductase (EC 1.5.1.2), encoded by VV1_1524 or VV2_1118 or MetaCyc_GIYM_1342_MONOMER. KEGG R01251.
- 2 H2O + NADP(+) + 1-pyrroline-3-hydroxy-5-carboxylate ⇌ H(+) + 4-hydroxy-L-glutamate(1-) + NADPH in the intracellular. L-1-Pyrroline-3-hydroxy-5-carboxylate:NADP+ oxidoreductase (EC 1.5.1.12), encoded by VV2_1118. KEGG R04445.
- 2 H2O + NAD(+) + 1-pyrroline-3-hydroxy-5-carboxylate ⇌ H(+) + NADH(2-) + 4-hydroxy-L-glutamate(1-) in the intracellular. L-1-Pyrroline-3-hydroxy-5-carboxylate:NAD+ oxidoreductase (EC 1.5.1.-, 1.5.1.12), encoded by VV2_1118. KEGG R04444.
- H2O + L-4-hydroxyglutamate semialdehyde + NAD(+) ⇌ 2 H(+) + NADH(2-) + 4-hydroxy-L-glutamate(1-) in the intracellular. L-erythro-4-Hydroxyglutamate:NAD+ oxidoreductase (EC 1.5.1.12, 1.5.99.8), encoded by VV2_1118. KEGG R05051.
- H2O + L-glutamic 5-semialdehyde zwitterion + NAD(+) ⇌ 2 H(+) + NADH(2-) + L-glutamate in the intracellular. L-Glutamate 5-semialdehyde:NAD+ oxidoreductase (EC 1.5.1.12), encoded by VV2_1118. KEGG R00245.
- ATP + L-glutamate ⇌ L-gamma-glutamyl phosphate(2-) + ADP in the intracellular. ATP:L-glutamate 5-phosphotransferase (EC 2.7.2.11), encoded by VV1_0326 or MetaCyc_GIYM_303_MONOMER. KEGG R00239.
- H(+) + L-gamma-glutamyl phosphate(2-) + NADPH ⇌ L-glutamic 5-semialdehyde zwitterion + NADP(+) + phosphate in the intracellular. L-glutamate-5-semialdehyde:NADP+ 5-oxidoreductase (phosphorylating) (EC 1.2.1.41), encoded by VV1_0325 or MetaCyc_GIYM_302_MONOMER. KEGG R03313.
- H(+) + H2O + (S)-1-pyrroline-5-carboxylate ⇌ L-glutamic 5-semialdehyde zwitterion in the intracellular. R03314, no gene assigned. KEGG R03314.
- H2O + 4-ammoniobutanal + NADP(+) ⇌ 2 H(+) + 4-aminobutanoate + NADPH in the intracellular. 4-Aminobutyraldehyde:NAD+ oxidoreductase (EC 1.2.1.3), encoded by VV2_0869. KEGG R01986.
- H2O + 4-ammoniobutanal + NAD(+) ⇌ 2 H(+) + NADH(2-) + 4-aminobutanoate in the intracellular. 4-aminobutanal:NAD+ 1-oxidoreductase (EC 1.2.1.-, 1.2.1.19, 1.2.1.3), encoded by VV2_0869. KEGG R02549.
- 2 H(+) + NADH(2-) + 4-acetamidobutanoate ⇌ 4-acetamidobutanal + H2O + NAD(+) in the intracellular. N4-Acetylaminobutanal:NAD+ oxidoreductase (EC 1.2.1.3), encoded by VV2_0869 or MetaCyc_GIYM_2942_MONOMER or MetaCyc_GIYM_3687_MONOMER or MetaCyc_GIYM_1909_MONOMER. KEGG R05050.
- H2O + NADP(+) + carboxyspermidine ⇌ H(+) + putrescine + L-aspartate 4-semialdehyde + NADPH in the intracellular. carboxyspermidine:NADP+ oxidoreductase (EC 1.5.1.43), encoded by VV1_3049. KEGG R09079.
- H2O + NADP(+) + carboxynorspermidine ⇌ H(+) + propane-1,3-diamine + L-aspartate 4-semialdehyde + NADPH in the intracellular. carboxynorspermidine:NADP+ oxidoreductase (EC 1.5.1.-, 1.5.1.43), encoded by VV1_3049 or MetaCyc_GIYM_2753_MONOMER. KEGG R09080.
- H(+) + spermidine(3+) + 5'-S-methyl-5'-thioadenosine ⇌ putrescine + S-adenosylmethioninaminium in the intracellular. S-adenosylmethioninamine:putrescine 3-aminopropyltransferase (EC 2.5.1.16), encoded by VV2_1635 or MetaCyc_GIYM_4383_MONOMER. KEGG R01920.
- H(+) + 5'-S-methyl-5'-thioadenosine + spermine(4+) ⇌ spermidine(3+) + S-adenosylmethioninaminium in the intracellular. S-adenosylmethioninamine:spermidine 3-aminopropyltransferase (EC 2.5.1.16, 2.5.1.22), encoded by VV2_1635. KEGG R02869.
- H(+) + S-adenosyl-L-methionine ⇌ CO(2) + S-adenosylmethioninaminium in the intracellular. S-adenosyl-L-methionine carboxy-lyase [(5-deoxy-5-adenosyl)(3-aminopropyl)methylsulfonium-forming] (EC 4.1.1.50), no gene assigned. KEGG R00178.
- H(+) + L-argininium(1+) ⇌ CO(2) + agmatinium(2+) in the intracellular. L-arginine carboxy-lyase (agmatine-forming) (EC 4.1.1.19), encoded by VV1_2356 or MetaCyc_GIYM_2108_MONOMER. KEGG R00566.
- H2O + agmatinium(2+) ⇌ urea + putrescine in the intracellular. Agmatine amidinohydrolase (EC 3.5.3.11), encoded by VV1_2355 or MetaCyc_GIYM_2107_MONOMER. KEGG R01157.
- H(+) + L-ornithinium(1+) ⇌ putrescine + CO(2) in the intracellular. L-ornithine carboxy-lyase (putrescine-forming) (EC 4.1.1.17), encoded by VV2_1030 or VV2_1235 or MetaCyc_GIYM_3837_MONOMER or MetaCyc_GIYM_4033_MONOMER. KEGG R00670.
- H(+) + carboxyspermidine ⇌ spermidine(3+) + CO(2) in the intracellular. carboxyspermidine carboxy-lyase (spermidine-forming) (EC 4.1.1.-, 4.1.1.96), encoded by VV1_3048. KEGG R09081.
- H(+) + carboxynorspermidine ⇌ CO(2) + bis(3-azaniumylpropyl)azanium in the intracellular. carboxynorspermidine carboxy-lyase (norspermidine-forming) (EC 4.1.1.-, 4.1.1.96), encoded by VV1_3048 or MetaCyc_GIYM_2752_MONOMER. KEGG R09082.
- 2 H(+) + N(2)-(3-carboxylatopropionyl)-L-arginine(1-) + 2 H2O ⇌ N(2)-succinyl-L-ornithinate(1-) + CO(2) + 2 NH4(+) in the intracellular. N2-succinyl-L-arginine iminohydrolase (decarboxylating) (EC 2.6.1.69, 3.5.3.23), no gene assigned. KEGG R04189.
- 3 H(+) + urea-1-carboxylate + H2O ⇌ 2 CO(2) + 2 NH4(+) in the intracellular. urea-1-carboxylate amidohydrolase (EC 3.5.1.54), encoded by MetaCyc_GIYM_3143_MONOMER or MetaCyc_GIYM_3144_MONOMER. KEGG R00005.
- 2 H(+) + carbamoyl phosphate(2-) + ADP ⇌ CO(2) + NH4(+) + ATP in the intracellular. ATP:carbamate phosphotransferase (EC 2.7.2.2), no gene assigned. KEGG R00150.
- H2O + L-argininium(1+) ⇌ NH4(+) + L-citrulline zwitterion in the intracellular. L-Arginine iminohydrolase (EC 3.5.3.15, 3.5.3.6), encoded by VV1_1467 or MetaCyc_GIYM_1306_MONOMER. KEGG R00552.
- H(+) + diphosphate(3-) + AMP + (N(omega)-L-arginino)succinate(1-) ⇌ L-citrulline zwitterion + ATP + L-aspartate(1-) in the intracellular. L-Citrulline:L-aspartate ligase (AMP-forming) (EC 6.3.4.5), encoded by VV1_1373 or MetaCyc_GIYM_4166_MONOMER or MetaCyc_GIYM_1228_MONOMER. KEGG R01954.
- H(+) + L-citrulline zwitterion + phosphate ⇌ L-ornithinium(1+) + carbamoyl phosphate(2-) in the intracellular. Carbamoyl-phosphate:L-ornithine carbamoyltransferase (EC 2.1.3.3), encoded by VV1_1466 or MetaCyc_GIYM_1305_MONOMER. KEGG R01398.
- H2O + N(2)-acetyl-L-ornithine zwitterion ⇌ L-ornithinium(1+) + acetate in the intracellular. N2-Acetyl-L-ornithine amidohydrolase (EC 3.5.1.14, 3.5.1.16), encoded by VV1_1370 or MetaCyc_GIYM_3712_MONOMER or MetaCyc_GIYM_1225_MONOMER. KEGG R00669.
- L-ornithinium(1+) + N-acetyl-L-glutamate(2-) ⇌ N(2)-acetyl-L-ornithine zwitterion + L-glutamate in the intracellular. N2-Acetyl-L-ornithine:L-glutamate N-acetyltransferase (EC 2.3.1.35), encoded by VV1_1370. KEGG R02282.
- H2O + NADP(+) + L-glutamate ⇌ H(+) + NH4(+) + 2-oxoglutarate + NADPH in the intracellular. L-Glutamate:NADP+ oxidoreductase (deaminating) (EC 1.4.1.13, 1.4.1.2, 1.4.1.3, 1.4.1.4), encoded by VV1_0553 or VV1_0554 or VV1_0555 or VV1_0556 or VV1_2639 or VV2_0334 or MetaCyc_GIYM_513_MONOMER or MetaCyc_GIYM_514_MONOMER or MetaCyc_GIYM_515_MONOMER or MetaCyc_GIYM_516_MONOMER. KEGG R00248.
- N(2)-succinyl-L-ornithinate(1-) + 2-oxoglutarate ⇌ N-succinyl-L-glutamic 5-semialdehyde(2-) + L-glutamate in the intracellular. N2-succinyl-L-ornithine:2-oxoglutarate 5-aminotransferase (EC 2.6.1.81), encoded by MetaCyc_GIYM_1174_MONOMER. KEGG R04217.
- H(+) + creatinine + H2O ⇌ NH4(+) + N-methylhydantoin in the intracellular. Creatinine iminohydrolase (EC 3.5.4.1, 3.5.4.21), encoded by VV2_0789. KEGG R02922.
- L-ornithinium(1+) ⇌ L-proline + NH4(+) in the intracellular. L-ornithine ammonia-lyase (cyclizing; L-proline-forming) (EC 4.3.1.12), no gene assigned. KEGG R00671.
- H(+) + AH2 + (S)-1-pyrroline-5-carboxylate ⇌ L-proline + an oxidized electron acceptor in the intracellular. L-proline:(acceptor) oxidoreductase (EC 1.5.99.8), encoded by VV2_1118 or VV1_1524 or MetaCyc_GIYM_3921_MONOMER. KEGG R01253.
- D-proline zwitterion ⇌ L-proline in the intracellular. proline racemase (EC 5.1.1.4), no gene assigned. KEGG R01255.
- H2O + L-argininium(1+) ⇌ L-ornithinium(1+) + urea in the intracellular. L-Arginine amidinohydrolase (EC 3.5.3.1), encoded by MetaCyc_GIYM_3118_MONOMER or MetaCyc_GIYM_3242_MONOMER. KEGG R00551.
- H2O + N-acetyl-L-citrullinate ⇌ L-citrulline zwitterion + acetate in the intracellular. N-acetyl-L-citrulline amidohydrolase (EC 3.5.1.16, 3.5.1.-), encoded by VV1_1370 or MetaCyc_GIYM_1225_MONOMER. KEGG R09107.
- 4 H2O + 2 L-citrulline zwitterion + 2 nitric oxide + 3 NADP(+) ⇌ H(+) + 4 dioxygen + 3 NADPH + 2 L-argininium(1+) in the intracellular. L-Arginine,NADPH:oxygen oxidoreductase (nitric-oxide-forming) (EC 1.14.13.165, 1.14.13.39), encoded by VV1_1467. KEGG R00557.
- L-argininium(1+) + fumarate(2-) ⇌ (N(omega)-L-arginino)succinate(1-) in the intracellular. 2-(Nomega-L-arginino)succinate arginine-lyase (fumarate-forming) (EC 4.3.2.1), encoded by VV1_1374 or MetaCyc_GIYM_1229_MONOMER. KEGG R01086.
- H(+) + CoA + N(2)-(3-carboxylatopropionyl)-L-arginine(1-) ⇌ L-argininium(1+) + succinyl-CoA(5-) in the intracellular. succinyl-CoA:L-arginine N2-succinyltransferase (EC 2.3.1.109), encoded by VV1_1314. KEGG R00832.
- ATP + N-acetyl-L-glutamate(2-) ⇌ N-acetyl-L-gamma-glutamyl phosphate(3-) + ADP in the intracellular. ATP:N-acetyl-L-glutamate 5-phosphotransferase (EC 2.7.2.8), encoded by VV1_1372 or MetaCyc_GIYM_1227_MONOMER. KEGG R02649.

Subsystem: Arginine and proline metabolism